A KEGG organism pathway
Organism: Natronorubrum aibiense (Prokaryotes > Archaea > Methanobacteriota > Natronorubrum)
Genes are placed on KEGG's reference pathway by orthology. The organism may not use every step.

## Reaction sequence 1
1. Pyruvate => (S)-2-Acetolactate. (S)-2-Acetolactate + CO2 <=> 2 Pyruvate (R00226, EC 2.2.1.6). Catalysed by acetolactate synthase I/II/III large subunit: ilvB (GCU68_01780), GCU68_19265; acetolactate synthase I/III small subunit: ilvN (GCU68_01775).
2. (S)-2-Acetolactate <=> 3-Hydroxy-3-methyl-2-oxobutanoic acid (R05071, EC 1.1.1.86). Catalysed by ketol-acid reductoisomerase: ilvC (GCU68_01770).
3. 3-Hydroxy-3-methyl-2-oxobutanoic acid => (R)-2,3-Dihydroxy-3-methylbutanoate. (R)-2,3-Dihydroxy-3-methylbutanoate + NADP+ <=> 3-Hydroxy-3-methyl-2-oxobutanoic acid + NADPH + H+ (R04440, EC 1.1.1.86). Catalysed by ketol-acid reductoisomerase: ilvC.
  Alternative to steps 2-3: (S)-2-Acetolactate => (R)-2,3-Dihydroxy-3-methylbutanoate. (R)-2,3-Dihydroxy-3-methylbutanoate + NADP+ <=> (S)-2-Acetolactate + NADPH + H+ (R04439, EC 1.1.1.86). Catalysed by ketol-acid reductoisomerase: ilvC.
4. (R)-2,3-Dihydroxy-3-methylbutanoate => 3-Methyl-2-oxobutanoic acid. (R)-2,3-Dihydroxy-3-methylbutanoate <=> 3-Methyl-2-oxobutanoic acid + H2O (R04441, EC 4.2.1.9). Catalysed by dihydroxy-acid dehydratase: ilvD (GCU68_15685).
5. 3-Methyl-2-oxobutanoic acid <=> L-Valine. L-Valine + 2-Oxoglutarate <=> 3-Methyl-2-oxobutanoic acid + L-Glutamate (R01214, EC 2.6.1.42). Catalysed by branched-chain amino acid aminotransferase: GCU68_01220, GCU68_12695.
6. New starting compound: 2-Oxobutanoate => (S)-2-Aceto-2-hydroxybutanoate. Pyruvate + 2-Oxobutanoate <=> (S)-2-Aceto-2-hydroxybutanoate + CO2 (R08648, EC 2.2.1.6). Catalysed by acetolactate synthase I/II/III large subunit: ilvB, GCU68_19265; acetolactate synthase I/III small subunit: ilvN.
7. (S)-2-Aceto-2-hydroxybutanoate <=> (R)-3-Hydroxy-3-methyl-2-oxopentanoate (R05069, EC 1.1.1.86). Catalysed by ketol-acid reductoisomerase: ilvC.
8. (R)-3-Hydroxy-3-methyl-2-oxopentanoate => (R)-2,3-Dihydroxy-3-methylpentanoate. (R)-2,3-Dihydroxy-3-methylpentanoate + NADP+ <=> (R)-3-Hydroxy-3-methyl-2-oxopentanoate + NADPH + H+ (R05068, EC 1.1.1.86). Catalysed by ketol-acid reductoisomerase: ilvC.
9. (R)-2,3-Dihydroxy-3-methylpentanoate => (S)-3-Methyl-2-oxopentanoic acid. (R)-2,3-Dihydroxy-3-methylpentanoate <=> (S)-3-Methyl-2-oxopentanoic acid + H2O (R05070, EC 4.2.1.9). Catalysed by dihydroxy-acid dehydratase: ilvD.
10. (S)-3-Methyl-2-oxopentanoic acid <=> L-Isoleucine. L-Isoleucine + 2-Oxoglutarate <=> (S)-3-Methyl-2-oxopentanoic acid + L-Glutamate (R02199, EC 2.6.1.42). Catalysed by branched-chain amino acid aminotransferase: GCU68_01220, GCU68_12695.

## Reaction sequence 2
1. 5-Phospho-alpha-D-ribose 1-diphosphate => 1-(5-Phospho-D-ribosyl)-ATP. 1-(5-Phospho-D-ribosyl)-ATP + Diphosphate <=> ATP + 5-Phospho-alpha-D-ribose 1-diphosphate (R01071, EC 2.4.2.17). Catalysed by ATP phosphoribosyltransferase: GCU68_05620.
2. 1-(5-Phospho-D-ribosyl)-ATP => Phosphoribosyl-AMP. 1-(5-Phospho-D-ribosyl)-ATP + H2O <=> Phosphoribosyl-AMP + Diphosphate (R04035, EC 3.6.1.31). Catalysed by phosphoribosyl-ATP pyrophosphohydrolase: hisE (GCU68_07810).
3. Phosphoribosyl-AMP => 5-(5-Phospho-D-ribosylaminoformimino)-1-(5-phosphoribosyl)-imidazole-4-carboxamide. Phosphoribosyl-AMP + H2O <=> 5-(5-Phospho-D-ribosylaminoformimino)-1-(5-phosphoribosyl)-imidazole-4-carboxamide (R04037, EC 3.5.4.19). Catalysed by phosphoribosyl-AMP cyclohydrolase: hisI (GCU68_06625).
4. 5-(5-Phospho-D-ribosylaminoformimino)-1-(5-phosphoribosyl)-imidazole-4-carboxamide <=> N-(5'-Phospho-D-1'-ribulosylformimino)-5-amino-1-(5''-phospho-D-ribosyl)-4-imidazolecarboxamide (R04640, EC 5.3.1.16). Catalysed by phosphoribosylformimino-5-aminoimidazole carboxamide ribotide isomerase: GCU68_07390.
5. N-(5'-Phospho-D-1'-ribulosylformimino)-5-amino-1-(5''-phospho-D-ribosyl)-4-imidazolecarboxamide => D-erythro-1-(Imidazol-4-yl)glycerol 3-phosphate. N-(5'-Phospho-D-1'-ribulosylformimino)-5-amino-1-(5''-phospho-D-ribosyl)-4-imidazolecarboxamide + L-Glutamine <=> D-erythro-1-(Imidazol-4-yl)glycerol 3-phosphate + 1-(5'-Phosphoribosyl)-5-amino-4-imidazolecarboxamide + L-Glutamate (R04558, EC 4.3.2.10). Catalysed by imidazole glycerol-phosphate synthase subunit HisF: hisF (GCU68_15170); imidazole glycerol-phosphate synthase subunit HisH: hisH (GCU68_03045).
6. D-erythro-1-(Imidazol-4-yl)glycerol 3-phosphate => 3-(Imidazol-4-yl)-2-oxopropyl phosphate. D-erythro-1-(Imidazol-4-yl)glycerol 3-phosphate <=> 3-(Imidazol-4-yl)-2-oxopropyl phosphate + H2O (R03457, EC 4.2.1.19). Catalysed by imidazoleglycerol-phosphate dehydratase: hisB (GCU68_07410).
7. 3-(Imidazol-4-yl)-2-oxopropyl phosphate => L-Histidinol phosphate. L-Histidinol phosphate + 2-Oxoglutarate <=> 3-(Imidazol-4-yl)-2-oxopropyl phosphate + L-Glutamate (R03243, EC 2.6.1.9). Catalysed by histidinol-phosphate aminotransferase: GCU68_14680.
8. L-Histidinol phosphate => L-Histidinol. L-Histidinol phosphate + H2O <=> L-Histidinol + Orthophosphate (R03013, EC 3.1.3.15). Catalysed by histidinol-phosphatase (PHP family): GCU68_08300.
9. L-Histidinol => L-Histidinal. L-Histidinol + NAD+ <=> L-Histidinal + NADH + H+ (R03012, EC 1.1.1.23). Catalysed by histidinol dehydrogenase: hisD (GCU68_14810).
10. L-Histidinal => L-Histidine. L-Histidinal + H2O + NAD+ <=> L-Histidine + NADH + H+ (R01163, EC 1.1.1.23). Catalysed by histidinol dehydrogenase: hisD.

## Reaction sequence 3
1. Glycerone phosphate <=> D-Glyceraldehyde 3-phosphate. D-Glyceraldehyde 3-phosphate <=> Glycerone phosphate (R01015, EC 5.3.1.1). Catalysed by triosephosphate isomerase (TIM): GCU68_02705, tpiA (GCU68_14660).
2. D-Glyceraldehyde 3-phosphate <=> 3-Phospho-D-glyceroyl phosphate. D-Glyceraldehyde 3-phosphate + Orthophosphate + NAD+ <=> 3-Phospho-D-glyceroyl phosphate + NADH + H+ (R01061, EC 1.2.1.59). Catalysed by glyceraldehyde-3-phosphate dehydrogenase (NAD(P)+) (phosphorylating): GCU68_04815. Alternatively: D-Glyceraldehyde 3-phosphate + Orthophosphate + NADP+ <=> 3-Phospho-D-glyceroyl phosphate + NADPH + H+ (R01063, EC 1.2.1.59). Catalysed by glyceraldehyde-3-phosphate dehydrogenase (NAD(P)+) (phosphorylating): GCU68_04815.
3. 3-Phospho-D-glyceroyl phosphate <=> 3-Phospho-D-glycerate. ATP + 3-Phospho-D-glycerate <=> ADP + 3-Phospho-D-glyceroyl phosphate (R01512, EC 2.7.2.3). Catalysed by phosphoglycerate kinase: pgk (GCU68_13770).
4. 3-Phospho-D-glycerate <=> 2-Phospho-D-glycerate. 2-Phospho-D-glycerate <=> 3-Phospho-D-glycerate (R01518, EC 5.4.2.12). Catalysed by 2,3-bisphosphoglycerate-independent phosphoglycerate mutase: GCU68_09330.
5. 2-Phospho-D-glycerate <=> Phosphoenolpyruvate. 2-Phospho-D-glycerate <=> Phosphoenolpyruvate + H2O (R00658, EC 4.2.1.11). Catalysed by enolase 1/2/3: GCU68_00135.
6. Phosphoenolpyruvate => Pyruvate. ATP + Pyruvate <=> ADP + Phosphoenolpyruvate (R00200, EC 2.7.1.40). Catalysed by pyruvate kinase: pyk (GCU68_10185).

## Reaction sequence 4
1. Chorismate => Anthranilate. Chorismate + Ammonia <=> Anthranilate + Pyruvate + H2O (R00985, EC 4.1.3.27). Catalysed by anthranilate synthase component I: GCU68_12705, trpE (GCU68_15840); anthranilate synthase component II: GCU68_12700, GCU68_15845. Alternatively: Chorismate + L-Glutamine <=> Anthranilate + Pyruvate + L-Glutamate (R00986, EC 4.1.3.27). Catalysed by anthranilate synthase component I: GCU68_12705, trpE; anthranilate synthase component II: GCU68_12700, GCU68_15845.
2. Anthranilate => N-(5-Phospho-D-ribosyl)anthranilate. N-(5-Phospho-D-ribosyl)anthranilate + Diphosphate <=> Anthranilate + 5-Phospho-alpha-D-ribose 1-diphosphate (R01073, EC 2.4.2.18). Catalysed by anthranilate phosphoribosyltransferase: GCU68_03475, trpD (GCU68_15830).
3. N-(5-Phospho-D-ribosyl)anthranilate <=> 1-(2-Carboxyphenylamino)-1-deoxy-D-ribulose 5-phosphate (R03509, EC 5.3.1.24). Catalysed by phosphoribosylanthranilate isomerase: GCU68_15835.
4. 1-(2-Carboxyphenylamino)-1-deoxy-D-ribulose 5-phosphate => Indoleglycerol phosphate. 1-(2-Carboxyphenylamino)-1-deoxy-D-ribulose 5-phosphate <=> Indoleglycerol phosphate + CO2 + H2O (R03508, EC 4.1.1.48). Catalysed by indole-3-glycerol phosphate synthase: GCU68_10285.
5. Indoleglycerol phosphate => L-Tryptophan. L-Serine + Indoleglycerol phosphate <=> L-Tryptophan + D-Glyceraldehyde 3-phosphate + H2O (R02722, EC 4.2.1.20). Catalysed by tryptophan synthase alpha chain: GCU68_10275; tryptophan synthase beta chain: trpB (GCU68_02895), trpB (GCU68_10280).

## Reaction sequence 5
1. L-Aspartate => 4-Phospho-L-aspartate. ATP + L-Aspartate <=> ADP + 4-Phospho-L-aspartate (R00480, EC 2.7.2.4). Catalysed by aspartate kinase: GCU68_06315.
2. 4-Phospho-L-aspartate => L-Aspartate 4-semialdehyde. L-Aspartate 4-semialdehyde + Orthophosphate + NADP+ <=> 4-Phospho-L-aspartate + NADPH + H+ (R02291, EC 1.2.1.11). Catalysed by aspartate-semialdehyde dehydrogenase: asd (GCU68_14755).
3. L-Aspartate 4-semialdehyde => L-Homoserine. L-Homoserine + NAD+ <=> L-Aspartate 4-semialdehyde + NADH + H+ (R01773, EC 1.1.1.3). Catalysed by homoserine dehydrogenase: GCU68_02620. Alternatively: L-Homoserine + NADP+ <=> L-Aspartate 4-semialdehyde + NADPH + H+ (R01775, EC 1.1.1.3). Catalysed by homoserine dehydrogenase: GCU68_02620.
4. L-Homoserine => O-Phospho-L-homoserine. ATP + L-Homoserine <=> ADP + O-Phospho-L-homoserine (R01771, EC 2.7.1.39). Catalysed by homoserine kinase: GCU68_08820.
5. O-Phospho-L-homoserine => L-Threonine. O-Phospho-L-homoserine + H2O <=> L-Threonine + Orthophosphate (R01466, EC 4.2.3.1). Catalysed by threonine synthase: GCU68_01410, GCU68_02950, GCU68_04970, GCU68_20220.

## Reaction sequence 6
1. L-Glutamate => LysW-L-glutamate. L-Glutamate + alpha-Aminoadipate carrier protein LysW + ATP <=> LysW-L-glutamate + ADP + Orthophosphate (R10929, EC 6.3.2.60). Catalysed by glutamate---[amino group carrier protein] ligase: lysX (GCU68_05005).
2. LysW-L-glutamate => LysW-L-glutamyl 5-phosphate. LysW-L-glutamate + ATP <=> LysW-L-glutamyl 5-phosphate + ADP (R10930, EC 2.7.2.19). Catalysed by [amino group carrier protein]-L-2-aminoadipate/L-glutamate 6-kinase: GCU68_04995.
3. LysW-L-glutamyl 5-phosphate => LysW-L-glutamate 5-semialdehyde. LysW-L-glutamyl 5-phosphate + NADPH + H+ <=> LysW-L-glutamate 5-semialdehyde + NADP+ + Orthophosphate (R10931, EC 1.2.1.106). Catalysed by [amino group carrier protein]-6-phospho-L-2-aminoadipate/5-phospho-L-glutamate reductase: GCU68_05000.
4. LysW-L-glutamate 5-semialdehyde => LysW-L-ornithine. LysW-L-glutamate 5-semialdehyde + L-Glutamate <=> LysW-L-ornithine + 2-Oxoglutarate (R10932, EC 2.6.1.-). Catalysed by [amino-group carrier protein]-gamma-(L-lysyl/L-ornithyl)-L-glutamate aminotransferase: GCU68_04990.
5. LysW-L-ornithine => L-Ornithine. LysW-L-ornithine + H2O <=> L-Ornithine + alpha-Aminoadipate carrier protein LysW (R10933, EC 3.5.1.132). Catalysed by [amino group carrier protein]-lysine/ornithine hydrolase: GCU68_04985.

## Reaction sequence 7
1. Pyruvate => (R)-2-Methylmalate. Acetyl-CoA + Pyruvate + H2O <=> (R)-2-Methylmalate + CoA (R07399, EC 2.3.3.21). Catalysed by (R)-citramalate synthase: GCU68_00345.
2. (R)-2-Methylmalate => 2-Methylmaleate. (R)-2-Methylmalate <=> 2-Methylmaleate + H2O (R03896, EC 4.2.1.35). Catalysed by 3-isopropylmalate/(R)-2-methylmalate dehydratase large subunit: leuC (GCU68_01760); 3-isopropylmalate/(R)-2-methylmalate dehydratase small subunit: leuD (GCU68_01755).
3. 2-Methylmaleate => D-erythro-3-Methylmalate. 2-Methylmaleate + H2O <=> D-erythro-3-Methylmalate (R03898, EC 4.2.1.35). Catalysed by 3-isopropylmalate/(R)-2-methylmalate dehydratase large subunit: leuC; 3-isopropylmalate/(R)-2-methylmalate dehydratase small subunit: leuD.
4. D-erythro-3-Methylmalate => 2-Oxobutanoate. 2-Oxobutanoate + CO2 + NADH + H+ <=> D-erythro-3-Methylmalate + NAD+ (R00994, EC 1.1.1.85). Catalysed by 3-isopropylmalate dehydrogenase: GCU68_01740.

## Reaction sequence 8
1. Oxaloacetate + Acetyl-CoA => Citrate. Citrate + CoA <=> Acetyl-CoA + H2O + Oxaloacetate (R00351, EC 2.3.3.1). Catalysed by citrate synthase: GCU68_02295.
2. Citrate => Isocitrate. Citrate <=> cis-Aconitate + H2O (R01325, EC 4.2.1.3). Catalysed by aconitate hydratase: GCU68_08520, acnA (GCU68_14080), acnA (GCU68_17770). Then: Isocitrate <=> cis-Aconitate + H2O (R01900, EC 4.2.1.3). Catalysed by aconitate hydratase: GCU68_08520, acnA. Alternatively: Citrate <=> Isocitrate (R01324, EC 4.2.1.3). Catalysed by aconitate hydratase: GCU68_08520, acnA.
3. Isocitrate => 2-Oxoglutarate. Isocitrate + NADP+ <=> Oxalosuccinate + NADPH + H+ (R01899, EC 1.1.1.42). Catalysed by isocitrate dehydrogenase: icd (GCU68_03295). Then: Oxalosuccinate <=> 2-Oxoglutarate + CO2 (R00268, EC 1.1.1.42). Catalysed by isocitrate dehydrogenase: icd. Alternatively: Isocitrate + NADP+ <=> 2-Oxoglutarate + CO2 + NADPH + H+ (R00267, EC 1.1.1.42). Catalysed by isocitrate dehydrogenase: icd.

## Reaction sequence 9
1. L-Glutamate => L-Glutamyl 5-phosphate. ATP + L-Glutamate <=> ADP + L-Glutamyl 5-phosphate (R00239, EC 2.7.2.11). Catalysed by glutamate 5-kinase: proB (GCU68_04340).
2. L-Glutamyl 5-phosphate => L-Glutamate 5-semialdehyde. L-Glutamate 5-semialdehyde + Orthophosphate + NADP+ <=> L-Glutamyl 5-phosphate + NADPH + H+ (R03313, EC 1.2.1.41). Catalysed by glutamate-5-semialdehyde dehydrogenase: GCU68_04335.
3. L-Glutamate 5-semialdehyde => (S)-1-Pyrroline-5-carboxylate. L-Glutamate 5-semialdehyde <=> (S)-1-Pyrroline-5-carboxylate + H2O (R03314). Non-enzymatic.
4. (S)-1-Pyrroline-5-carboxylate => L-Proline. L-Proline + NADP+ <=> (S)-1-Pyrroline-5-carboxylate + NADPH + H+ (R01251, EC 1.5.1.2). Catalysed by pyrroline-5-carboxylate reductase: proC (GCU68_04345).

## Reaction sequence 10
1. Carbamoyl phosphate + L-Ornithine => L-Citrulline. Carbamoyl phosphate + L-Ornithine <=> Orthophosphate + L-Citrulline (R01398, EC 2.1.3.3). Catalysed by ornithine carbamoyltransferase: argF (GCU68_04980).
2. L-Citrulline + L-Aspartate => N-(L-Arginino)succinate. ATP + L-Citrulline + L-Aspartate <=> AMP + Diphosphate + N-(L-Arginino)succinate (R01954, EC 6.3.4.5). Catalysed by argininosuccinate synthase: GCU68_05020.
3. N-(L-Arginino)succinate => L-Arginine + Fumarate. N-(L-Arginino)succinate <=> Fumarate + L-Arginine (R01086, EC 4.3.2.1). Catalysed by argininosuccinate lyase: argH (GCU68_05015).

## Reaction sequence 11
1. L-Serine => O-Acetyl-L-serine. L-Serine + Acetyl-CoA <=> O-Acetyl-L-serine + CoA (R00586, EC 2.3.1.30). Catalysed by serine O-acetyltransferase: cysE (GCU68_06100).
2. O-Acetyl-L-serine + Hydrogen sulfide => L-Cysteine. O-Acetyl-L-serine + Hydrogen sulfide <=> L-Cysteine + Acetate (R00897, EC 2.5.1.47). Catalysed by cysteine synthase: GCU68_14060.

## Reaction sequence 12 (genes listed for only part of it)
1. L-Aspartate => 4-Phospho-L-aspartate. Reaction R00480 (GCU68_06315), as in step 1 of reaction sequence 5.
2. 4-Phospho-L-aspartate => L-Aspartate 4-semialdehyde. Reaction R02291 (asd), as in step 2 of reaction sequence 5.
3. L-Aspartate 4-semialdehyde => (2S,4S)-4-Hydroxy-2,3,4,5-tetrahydrodipicolinate. L-Aspartate 4-semialdehyde + Pyruvate <=> (2S,4S)-4-Hydroxy-2,3,4,5-tetrahydrodipicolinate + H2O (R10147, EC 4.3.3.7). Catalysed by 4-hydroxy-tetrahydrodipicolinate synthase: GCU68_02390, GCU68_10110.
4. (2S,4S)-4-Hydroxy-2,3,4,5-tetrahydrodipicolinate => 2,3,4,5-Tetrahydrodipicolinate. 2,3,4,5-Tetrahydrodipicolinate + NAD+ + H2O <=> (2S,4S)-4-Hydroxy-2,3,4,5-tetrahydrodipicolinate + NADH + H+ (R04198, EC 1.17.1.8). Catalysed by 4-hydroxy-tetrahydrodipicolinate reductase: dapB (GCU68_10105). Alternatively: 2,3,4,5-Tetrahydrodipicolinate + NADP+ + H2O <=> (2S,4S)-4-Hydroxy-2,3,4,5-tetrahydrodipicolinate + NADPH + H+ (R04199, EC 1.17.1.8). Catalysed by 4-hydroxy-tetrahydrodipicolinate reductase: dapB.
5. 2,3,4,5-Tetrahydrodipicolinate => N-Succinyl-2-L-amino-6-oxoheptanedioate. Succinyl-CoA + 2,3,4,5-Tetrahydrodipicolinate + H2O <=> CoA + N-Succinyl-2-L-amino-6-oxoheptanedioate (R04365, EC 2.3.1.117). Catalysed by 2,3,4,5-tetrahydropyridine-2,6-dicarboxylate N-succinyltransferase: GCU68_10100.
6. N-Succinyl-2-L-amino-6-oxoheptanedioate => N-Succinyl-LL-2,6-diaminoheptanedioate. Reaction R04475. No gene is listed for this step.
7. N-Succinyl-LL-2,6-diaminoheptanedioate => LL-2,6-Diaminoheptanedioate. N-Succinyl-LL-2,6-diaminoheptanedioate + H2O <=> Succinate + LL-2,6-Diaminoheptanedioate (R02734, EC 3.5.1.18). Catalysed by succinyl-diaminopimelate desuccinylase: GCU68_08275, GCU68_10080, GCU68_18700, GCU68_18720.
8. LL-2,6-Diaminoheptanedioate <=> meso-2,6-Diaminoheptanedioate (R02735, EC 5.1.1.7). Catalysed by diaminopimelate epimerase: dapF (GCU68_10085).
9. meso-2,6-Diaminoheptanedioate => L-Lysine. meso-2,6-Diaminoheptanedioate <=> L-Lysine + CO2 (R00451, EC 4.1.1.20). Catalysed by diaminopimelate decarboxylase: lysA (GCU68_10090).

## Reaction sequence 13 (genes listed for only part of it)
1. L-Aspartate => 4-Phospho-L-aspartate. Reaction R00480 (GCU68_06315), as in step 1 of reaction sequence 5.
2. 4-Phospho-L-aspartate => L-Aspartate 4-semialdehyde. Reaction R02291 (asd), as in step 2 of reaction sequence 5.
3. L-Aspartate 4-semialdehyde => L-Homoserine. Reaction R01773 (GCU68_02620), as in step 3 of reaction sequence 5. Alternatively: Reaction R01775 (GCU68_02620), as in step 3 of reaction sequence 5.
4. L-Homoserine => O-Succinyl-L-homoserine. Succinyl-CoA + L-Homoserine <=> CoA + O-Succinyl-L-homoserine (R01777, EC 2.3.1.46). Catalysed by homoserine O-acetyltransferase/O-succinyltransferase: metX (GCU68_06580).
5. O-Succinyl-L-homoserine => L-Cystathionine. Reaction R03260. No gene is listed for this step.
6. From the product of step 3: L-Homoserine => O-Phospho-L-homoserine. Reaction R01771 (GCU68_08820), as in step 4 of reaction sequence 5.
7. O-Phospho-L-homoserine => L-Cystathionine. Reaction R13363. No gene is listed for this step.
8. L-Cystathionine => L-Homocysteine. Reaction R01286. No gene is listed for this step.
9. L-Homocysteine => L-Methionine. 5-Methyltetrahydropteroyltri-L-glutamate + L-Homocysteine <=> Tetrahydropteroyltri-L-glutamate + L-Methionine (R04405, EC 2.1.1.14). Catalysed by 5-methyltetrahydropteroyltriglutamate--homocysteine methyltransferase: GCU68_00840, GCU68_00845.

## Reaction sequence 14 (genes listed for only part of it)
1. Phosphoenolpyruvate + D-Erythrose 4-phosphate => 2-Dehydro-3-deoxy-D-arabino-heptonate 7-phosphate. Reaction R01826. No gene is listed for this step.
2. 2-Dehydro-3-deoxy-D-arabino-heptonate 7-phosphate => 3-Dehydroquinate. Reaction R03083. No gene is listed for this step.
3. 3-Dehydroquinate => 3-Dehydroshikimate. 3-Dehydroquinate <=> 3-Dehydroshikimate + H2O (R03084, EC 4.2.1.10). Catalysed by 3-dehydroquinate dehydratase I: GCU68_10230.
4. 3-Dehydroshikimate => Shikimate. Shikimate + NADP+ <=> 3-Dehydroshikimate + NADPH + H+ (R02413, EC 1.1.1.25). Catalysed by shikimate dehydrogenase: GCU68_12715.
5. Shikimate => Shikimate 3-phosphate. ATP + Shikimate <=> ADP + Shikimate 3-phosphate (R02412, EC 2.7.1.71). Catalysed by shikimate kinase: GCU68_20500.
6. Shikimate 3-phosphate => 5-O-(1-Carboxyvinyl)-3-phosphoshikimate. Phosphoenolpyruvate + Shikimate 3-phosphate <=> Orthophosphate + 5-O-(1-Carboxyvinyl)-3-phosphoshikimate (R03460, EC 2.5.1.19). Catalysed by 3-phosphoshikimate 1-carboxyvinyltransferase: aroA (GCU68_13115).
7. 5-O-(1-Carboxyvinyl)-3-phosphoshikimate => Chorismate. 5-O-(1-Carboxyvinyl)-3-phosphoshikimate <=> Chorismate + Orthophosphate (R01714, EC 4.2.3.5). Catalysed by chorismate synthase: aroC (GCU68_13130).

## Reaction sequence 15 (genes listed for only part of it)
1. L-2-Aminoadipate => LysW-gamma-L-alpha-aminoadipate. Reaction R09775. No gene is listed for this step.
2. LysW-gamma-L-alpha-aminoadipate => LysW-gamma-L-alpha-aminoadipyl 6-phosphate. LysW-gamma-L-alpha-aminoadipate + ATP <=> LysW-gamma-L-alpha-aminoadipyl 6-phosphate + ADP (R09776, EC 2.7.2.17). Catalysed by [amino group carrier protein]-L-2-aminoadipate/L-glutamate 6-kinase: GCU68_04995.
3. LysW-gamma-L-alpha-aminoadipyl 6-phosphate => LysW-gamma-L-alpha-aminoadipate 6-semialdehyde. LysW-gamma-L-alpha-aminoadipyl 6-phosphate + NADPH + H+ <=> LysW-gamma-L-alpha-aminoadipate 6-semialdehyde + NADP+ + Orthophosphate (R09777, EC 1.2.1.103). Catalysed by [amino group carrier protein]-6-phospho-L-2-aminoadipate/5-phospho-L-glutamate reductase: GCU68_05000.
4. LysW-gamma-L-alpha-aminoadipate 6-semialdehyde => LysW-gamma-L-lysine. LysW-gamma-L-alpha-aminoadipate 6-semialdehyde + L-Glutamate <=> LysW-gamma-L-lysine + 2-Oxoglutarate (R09778, EC 2.6.1.118). Catalysed by [amino-group carrier protein]-gamma-(L-lysyl/L-ornithyl)-L-glutamate aminotransferase: GCU68_04990.
5. LysW-gamma-L-lysine => L-Lysine. LysW-gamma-L-lysine + H2O <=> L-Lysine + alpha-Aminoadipate carrier protein LysW (R09779, EC 3.5.1.130). Catalysed by [amino group carrier protein]-lysine/ornithine hydrolase: GCU68_04985.

## Reaction sequence 16
1. Chorismate <=> Prephenate (R01715, EC 5.4.99.5). Catalysed by chorismate mutase: GCU68_20505.
2. Prephenate => Phenylpyruvate. Prephenate <=> Phenylpyruvate + H2O + CO2 (R01373, EC 4.2.1.51). Catalysed by prephenate dehydratase: pheA (GCU68_05845).
3. Phenylpyruvate => L-Phenylalanine. L-Phenylalanine + 2-Oxoglutarate <=> Phenylpyruvate + L-Glutamate (R00694, EC 2.6.1.1, 2.6.1.9). Catalysed by aspartate aminotransferase: GCU68_00965, GCU68_11235, GCU68_14450; histidinol-phosphate aminotransferase: GCU68_14680.

## Reaction sequence 17
1. Chorismate => Prephenate. Reaction R01715 (GCU68_20505), as in step 1 of reaction sequence 16.
2. Prephenate => 3-(4-Hydroxyphenyl)pyruvate. Prephenate + NAD+ <=> 3-(4-Hydroxyphenyl)pyruvate + CO2 + NADH + H+ (R01728, EC 1.3.1.12). Catalysed by prephenate dehydrogenase: GCU68_13090.
3. 3-(4-Hydroxyphenyl)pyruvate => L-Tyrosine. L-Tyrosine + 2-Oxoglutarate <=> 3-(4-Hydroxyphenyl)pyruvate + L-Glutamate (R00734, EC 2.6.1.1, 2.6.1.9). Catalysed by aspartate aminotransferase: GCU68_00965, GCU68_11235, GCU68_14450; histidinol-phosphate aminotransferase: GCU68_14680.

## Reaction sequence 18 (genes listed for only part of it)
1. 3-Phospho-D-glycerate <=> 3-Phosphonooxypyruvate. 3-Phospho-D-glycerate + NAD+ <=> 3-Phosphonooxypyruvate + NADH + H+ (R01513, EC 1.1.1.95). Catalysed by D-3-phosphoglycerate dehydrogenase / 2-oxoglutarate reductase: GCU68_06610.
2. 3-Phosphonooxypyruvate <=> O-Phospho-L-serine. Reaction R04173. No gene is listed for this step.
3. O-Phospho-L-serine => L-Serine. O-Phospho-L-serine + H2O <=> L-Serine + Orthophosphate (R00582, EC 3.1.3.3). Catalysed by phosphoserine phosphatase: serB (GCU68_06590).

## Further reactions
  N-Acetyl-L-citrulline => L-Citrulline. N-Acetyl-L-citrulline + H2O <=> Acetate + L-Citrulline (R09107, EC 3.5.1.16). Catalysed by acetylornithine deacetylase: GCU68_07860, GCU68_18010.
  L-Threonine => 2-Oxobutanoate. L-Threonine <=> 2-Oxobutanoate + Ammonia (R00996, EC 4.3.1.19). Catalysed by threonine dehydratase: GCU68_01365, GCU68_02285, GCU68_06370.
  L-Methionine => S-Adenosyl-L-methionine. Orthophosphate + Diphosphate + S-Adenosyl-L-methionine <=> ATP + L-Methionine + H2O (R00177, EC 2.5.1.6). Catalysed by S-adenosylmethionine synthetase: GCU68_11355, GCU68_14025.
  N-Acetylornithine => L-Ornithine. N-Acetylornithine + H2O <=> Acetate + L-Ornithine (R00669, EC 3.5.1.16). Catalysed by acetylornithine deacetylase: GCU68_07860, GCU68_18010.
  L-Arginine => L-Ornithine + Urea. L-Arginine + H2O <=> L-Ornithine + Urea (R00551, EC 3.5.3.1). Catalysed by arginase: rocF (GCU68_16255).
  D-Ribulose 5-phosphate <=> D-Ribose 5-phosphate. D-Ribose 5-phosphate <=> D-Ribulose 5-phosphate (R01056, EC 5.3.1.6). Catalysed by ribose 5-phosphate isomerase A: rpiA (GCU68_06160).
  D-Fructose 1,6-bisphosphate <=> D-Glyceraldehyde 3-phosphate. D-Fructose 1,6-bisphosphate <=> Glycerone phosphate + D-Glyceraldehyde 3-phosphate (R01068, EC 4.1.2.13). Catalysed by fructose-bisphosphate aldolase, class I: GCU68_12210; fructose-bisphosphate aldolase / 2-amino-3,7-dideoxy-D-threo-hept-6-ulosonate synthase: GCU68_10270.
  L-Arogenate => L-Phenylalanine. L-Arogenate <=> L-Phenylalanine + H2O + CO2 (R00691, EC 4.2.1.51). Catalysed by prephenate dehydratase: pheA.
  D-Ribose 5-phosphate => 5-Phospho-alpha-D-ribose 1-diphosphate. ATP + D-Ribose 5-phosphate <=> AMP + 5-Phospho-alpha-D-ribose 1-diphosphate (R01049, EC 2.7.6.1). Catalysed by ribose-phosphate pyrophosphokinase: GCU68_06660.
  L-Aspartate 4-semialdehyde => L-2,4-Diaminobutanoate. L-Glutamate + L-Aspartate 4-semialdehyde <=> 2-Oxoglutarate + L-2,4-Diaminobutanoate (R06977, EC 2.6.1.76). Catalysed by diaminobutyrate-2-oxoglutarate transaminase: GCU68_01395, GCU68_08380, GCU68_17925.
  3-Methyl-2-oxobutanoic acid => alpha-Isopropylmalate. alpha-Isopropylmalate + CoA <=> Acetyl-CoA + 3-Methyl-2-oxobutanoic acid + H2O (R01213, EC 2.3.3.13). Catalysed by 2-isopropylmalate synthase: GCU68_01785.
  alpha-Isopropylmalate => (2R,3S)-3-Isopropylmalate. (2R,3S)-3-Isopropylmalate <=> alpha-Isopropylmalate (R10170, EC 4.2.1.33). Catalysed by 3-isopropylmalate/(R)-2-methylmalate dehydratase large subunit: leuC; 3-isopropylmalate/(R)-2-methylmalate dehydratase small subunit: leuD.
  (2R,3S)-3-Isopropylmalate => 4-Methyl-2-oxopentanoate. (2R,3S)-3-Isopropylmalate + NAD+ <=> 4-Methyl-2-oxopentanoate + CO2 + NADH + H+ (R10052, EC 1.1.1.85). Catalysed by 3-isopropylmalate dehydrogenase: GCU68_01740.
  L-Aspartate <=> Oxaloacetate. L-Aspartate + 2-Oxoglutarate <=> Oxaloacetate + L-Glutamate (R00355, EC 2.6.1.1). Catalysed by aspartate aminotransferase: GCU68_00965, GCU68_11235, GCU68_14450.
  L-Aspartate => L-Asparagine. ATP + L-Aspartate + L-Glutamine + H2O <=> AMP + Diphosphate + L-Asparagine + L-Glutamate (R00578, EC 6.3.5.4). Catalysed by asparagine synthase (glutamine-hydrolysing): GCU68_15320, GCU68_21085.
  L-Glutamate => L-Glutamine. ATP + L-Glutamate + Ammonia <=> ADP + Orthophosphate + L-Glutamine (R00253, EC 6.3.1.2). Catalysed by glutamine synthetase: glnA (GCU68_02250), GCU68_18600, glnA (GCU68_20610).
  L-Threonine <=> Glycine. L-Threonine <=> Glycine + Acetaldehyde (R00751, EC 4.1.2.48). Catalysed by threonine aldolase: GCU68_05050.
  Glycine <=> L-Serine. 5,10-Methylenetetrahydrofolate + Glycine + H2O <=> Tetrahydrofolate + L-Serine (R00945, EC 2.1.2.1). Catalysed by glycine hydroxymethyltransferase: GCU68_06390, GCU68_14170.
  L-Serine => Pyruvate. L-Serine <=> Pyruvate + Ammonia (R00220, EC 4.3.1.19). Catalysed by threonine dehydratase: GCU68_01365, GCU68_02285, GCU68_06370.
  D-Fructose 6-phosphate <=> D-Fructose 1,6-bisphosphate. ADP + D-Fructose 6-phosphate <=> AMP + D-Fructose 1,6-bisphosphate (R05805, EC 2.7.1.146). Catalysed by ADP-dependent phosphofructokinase/glucokinase: GCU68_12220.
  (S)-1-Pyrroline-5-carboxylate => L-Proline. L-Proline + NAD+ <=> (S)-1-Pyrroline-5-carboxylate + NADH + H+ (R01248, EC 1.5.1.2). Catalysed by pyrroline-5-carboxylate reductase: proC.
  O-Phospho-L-serine => L-Cysteine. O-Phospho-L-serine + Hydrogen sulfide <=> L-Cysteine + Orthophosphate (R07274, EC 2.5.1.47). Catalysed by cysteine synthase: GCU68_14060.
  L-Histidinol => L-Histidine. L-Histidinol + 2 NAD+ + H2O <=> L-Histidine + 2 NADH + 2 H+ (R01158, EC 1.1.1.23). Catalysed by histidinol dehydrogenase: hisD.
  L-Leucine <=> 4-Methyl-2-oxopentanoate. L-Leucine + 2-Oxoglutarate <=> 4-Methyl-2-oxopentanoate + L-Glutamate (R01090, EC 2.6.1.42). Catalysed by branched-chain amino acid aminotransferase: GCU68_01220, GCU68_12695.

This pathway is Biosynthesis of amino acids - Natronorubrum aibiense.
KEGG pathway nas01230
Class: Pathway map

This map presents a modular architecture of the biosynthesis pathways of twenty amino acids, which may be viewed as consisting of the core part and its extensions. The core part is the KEGG module for conversion of three-carbon compounds from glyceraldehyde-3P to pyruvate, together with the pathways around serine and glycine. This KEGG module is the most conserved one in the KEGG MODULE database and is found in almost all the completely sequenced genomes. The extensions are the pathways containing the reaction modules RM001, RM033, RM032, and RM002 for biosynthesis of branched-chain amino acids (left) and basic amino acids (bottom), and the pathways for biosynthesis of histidine and aromatic amino acids (top right). It is interesting to note that the so-called essential amino acids that cannot be synthesized in human and other organisms generally appear in these extensions. Furthermore, the bottom extension of basic amino acids appears to be most divergent containing multiple pathways for lysine biosynthesis and multiple gene sets for arginine biosynthesis.

## Modules complete in this genome
  Valine/isoleucine biosynthesis, pyruvate => valine / 2-oxobutanoate => isoleucine (M00019)
  Cysteine biosynthesis, serine => cysteine (M00021)
  Tryptophan biosynthesis, chorismate => tryptophan (M00023)
  Histidine biosynthesis, PRPP => histidine (M00026)
  Citrate cycle, first carbon oxidation, oxaloacetate => 2-oxoglutarate (M00010)
  Glycolysis, core module involving three-carbon compounds (M00002)
  PRPP biosynthesis, ribose-5P => PRPP (M00005)
  Proline biosynthesis, glutamate => proline (M00015)
  Threonine biosynthesis, aspartate => homoserine => threonine (M00018)
  Ornithine biosynthesis, mediated by LysW, glutamate => ornithine (M00763)
  Isoleucine biosynthesis, pyruvate => 2-oxobutanoate (M00535)
  Isoleucine biosynthesis, threonine => 2-oxobutanoate => isoleucine (M00570)
  Leucine biosynthesis, 2-oxoisovalerate => 2-oxoisocaproate (M00432)
  Arginine biosynthesis, ornithine => arginine (M00844)
